# Microbial metabolism in diverse environments - Salmonella enterica subsp. enterica serovar Bareilly (part 2 of 2)
KEGG pathway seeb01120
Organism: Salmonella enterica subsp. enterica serovar Bareilly (Prokaryotes > Bacteria > Enterobacteria > Salmonella)
Genes are placed on KEGG's reference pathway by orthology. The organism may not use every step.

[Further reactions]
* L-Glutamate <=> L-Glutamyl-tRNA(Glu). tRNA(Glu) + L-Glutamate + ATP <=> L-Glutamyl-tRNA(Glu) + Diphosphate + AMP (R05578, EC 6.1.1.17). Catalysed by glutamyl-tRNA synthetase: gltX (SEEB0189_007490).
* L-Glutamyl-tRNA(Glu) <=> (S)-4-Amino-5-oxopentanoate. L-Glutamyl-tRNA(Glu) + NADPH + H+ <=> (S)-4-Amino-5-oxopentanoate + tRNA(Glu) + NADP+ (R04109, EC 1.2.1.70). Catalysed by glutamyl-tRNA reductase: hemA (SEEB0189_010610).
* (S)-4-Amino-5-oxopentanoate <=> 5-Aminolevulinate. 5-Aminolevulinate <=> (S)-4-Amino-5-oxopentanoate (R02272, EC 5.4.3.8). Catalysed by glutamate-1-semialdehyde 2,1-aminomutase: SEEB0189_018295.
* 5-Aminolevulinate <=> Porphobilinogen. 2 5-Aminolevulinate <=> Porphobilinogen + 2 H2O (R00036, EC 4.2.1.24). Catalysed by porphobilinogen synthase: SEEB0189_017450.
* Porphobilinogen <=> Hydroxymethylbilane. 4 Porphobilinogen + H2O <=> Hydroxymethylbilane + 4 Ammonia (R00084, EC 2.5.1.61). Catalysed by hydroxymethylbilane synthase: hemC (SEEB0189_022645).
* Hydroxymethylbilane <=> Uroporphyrinogen III. Hydroxymethylbilane <=> Uroporphyrinogen III + H2O (R03165, EC 4.2.1.75). Catalysed by uroporphyrinogen-III synthase: hemD (SEEB0189_022650).
* Uroporphyrinogen III <=> Precorrin 2. 2 S-Adenosyl-L-methionine + Uroporphyrinogen III <=> 2 S-Adenosyl-L-homocysteine + Precorrin 2 (R03194, EC 2.1.1.107). Catalysed by uroporphyrin-III C-methyltransferase / precorrin-2 dehydrogenase / sirohydrochlorin ferrochelatase: cysG (SEEB0189_002475); uroporphyrin-III C-methyltransferase: SEEB0189_022655.
* Precorrin 2 <=> Sirohydrochlorin. Precorrin 2 + NAD+ <=> Sirohydrochlorin + NADH + H+ (R03947, EC 1.3.1.76). Catalysed by uroporphyrin-III C-methyltransferase / precorrin-2 dehydrogenase / sirohydrochlorin ferrochelatase: cysG.
* Isocitrate <=> Glyoxylate. Isocitrate <=> Succinate + Glyoxylate (R00479, EC 4.1.3.1). Catalysed by isocitrate/methylisocitrate lyase: SEEB0189_021440.
* 3-Phospho-D-glycerate <=> 3-Phosphonooxypyruvate. 3-Phospho-D-glycerate + NAD+ <=> 3-Phosphonooxypyruvate + NADH + H+ (R01513, EC 1.1.1.95). Catalysed by D-3-phosphoglycerate dehydrogenase / 2-oxoglutarate reductase: SEEB0189_004575.
* Glycerone phosphate <=> Methylglyoxal. Glycerone phosphate <=> Methylglyoxal + Orthophosphate (R01016, EC 4.2.3.3). Catalysed by methylglyoxal synthase: mgsA (SEEB0189_014190).
* D-Ribose 5-phosphate <=> 5-Phospho-alpha-D-ribose 1-diphosphate. ATP + D-Ribose 5-phosphate <=> AMP + 5-Phospho-alpha-D-ribose 1-diphosphate (R01049, EC 2.7.6.1). Catalysed by ribose-phosphate pyrophosphokinase: SEEB0189_010595.
* Glutaconyl-1-CoA <=> Crotonoyl-CoA. Glutaconyl-1-CoA <=> Crotonoyl-CoA + CO2 (R03028, EC 1.3.8.6, 7.2.4.5). Catalysed by carboxybiotin decarboxylase: SEEB0189_003105, SEEB0189_019115.
* L-Serine <=> O-Acetyl-L-serine. L-Serine + Acetyl-CoA <=> O-Acetyl-L-serine + CoA (R00586, EC 2.3.1.30). Catalysed by serine O-acetyltransferase: cysE (SEEB0189_001370).
* Hydrogen sulfide + O-Acetyl-L-serine <=> Acetate + L-Cysteine. O-Acetyl-L-serine + Hydrogen sulfide <=> L-Cysteine + Acetate (R00897, EC 2.5.1.47). Catalysed by cysteine synthase: SEEB0189_007415.
* L-Serine <=> 5,10-Methylenetetrahydromethanopterin. L-Serine + 5,6,7,8-Tetrahydromethanopterin <=> 5,10-Methylenetetrahydromethanopterin + Glycine + H2O (R09099, EC 2.1.2.1). Catalysed by glycine hydroxymethyltransferase: glyA.
* 2-Phospho-D-glycerate <=> 3-Phospho-D-glycerate (R01518, EC 5.4.2.11, 5.4.2.12). Catalysed by 2,3-bisphosphoglycerate-dependent phosphoglycerate mutase: gpmA (SEEB0189_015490); 2,3-bisphosphoglycerate-independent phosphoglycerate mutase: SEEB0189_001345; 2,3-bisphosphoglycerate-dependent phosphoglycerate mutase: SEEB0189_019455.
* alpha-D-Glucose 6-phosphate <=> beta-D-Fructose 6-phosphate (R02740, EC 5.3.1.9). Catalysed by glucose-6-phosphate isomerase: pgi.
* 4-Maleylacetoacetate <=> 4-Fumarylacetoacetate (R03181, EC 5.2.1.2). Catalysed by maleylacetoacetate isomerase: SEEB0189_008630.
* 2,5-Dihydroxybenzoate <=> Maleylpyruvate. 2,5-Dihydroxybenzoate + Oxygen <=> Maleylpyruvate (R02656, EC 1.13.11.4). Catalysed by gentisate 1,2-dioxygenase: SEEB0189_008620.
* 3-Fumarylpyruvate <=> Fumarate + Pyruvate. 3-Fumarylpyruvate + H2O <=> Fumarate + Pyruvate (R01085, EC 3.7.1.20). Catalysed by fumarylpyruvate hydrolase: SEEB0189_008625.
* 4-Hydroxybenzoate <=> Phenol. 4-Hydroxybenzoate <=> Phenol + CO2 (R01238, EC 4.1.1.61). Catalysed by vanillate/4-hydroxybenzoate decarboxylase subunit C: SEEB0189_005545; flavin prenyltransferase: SEEB0189_005550, SEEB0189_007795; vanillate/4-hydroxybenzoate decarboxylase subunit D: SEEB0189_005540.
* Formate <=> CO2. Formate + NAD+ <=> H+ + CO2 + NADH (R00519, EC 1.17.1.9). Catalysed by formate dehydrogenase major subunit: SEEB0189_022170, SEEB0189_022175; formate dehydrogenase iron-sulfur subunit: SEEB0189_022180; formate dehydrogenase subunit gamma: SEEB0189_022185.
* 3-Hydroxybenzoate <=> 2,5-Dihydroxybenzoate. 3-Hydroxybenzoate + Oxygen + NADH + H+ <=> 2,5-Dihydroxybenzoate + NAD+ + H2O (R02589, EC 1.14.13.24). Catalysed by 3-hydroxybenzoate 6-monooxygenase: SEEB0189_008635.
* S-(Hydroxymethyl)glutathione <=> S-Formylglutathione. S-(Hydroxymethyl)glutathione + NAD+ <=> S-Formylglutathione + NADH + H+ (R06983, EC 1.1.1.284). Catalysed by S-(hydroxymethyl)glutathione dehydrogenase / alcohol dehydrogenase: SEEB0189_011375.
* D-Gluconic acid <=> 6-Phospho-D-gluconate. ATP + D-Gluconic acid <=> ADP + 6-Phospho-D-gluconate (R01737, EC 2.7.1.12). Catalysed by gluconokinase: gntK (SEEB0189_002170), idnK (SEEB0189_019965).
* D-Gluconic acid <=> 2-Keto-D-gluconic acid. D-Gluconic acid + NADP+ <=> 2-Keto-D-gluconic acid + NADPH + H+ (R01739, EC 1.1.1.215). Catalysed by glyoxylate/hydroxypyruvate/2-ketogluconate reductase: SEEB0189_001650.
* 2-Dehydro-3-deoxy-D-gluconate <=> (4S)-4,6-Dihydroxy-2,5-dioxohexanoate. 2-Dehydro-3-deoxy-D-gluconate + NAD+ <=> (4S)-4,6-Dihydroxy-2,5-dioxohexanoate + NADH + H+ (R01542, EC 1.1.1.127). Catalysed by 2-dehydro-3-deoxy-D-gluconate 5-dehydrogenase: SEEB0189_005035.
* L-Aspartate 4-semialdehyde <=> (2S,4S)-4-Hydroxy-2,3,4,5-tetrahydrodipicolinate. L-Aspartate 4-semialdehyde + Pyruvate <=> (2S,4S)-4-Hydroxy-2,3,4,5-tetrahydrodipicolinate + H2O (R10147, EC 4.3.3.7). Catalysed by 4-hydroxy-tetrahydrodipicolinate synthase: SEEB0189_007115.
* 2-Oxohept-3-enedioate <=> 2,4-Dihydroxyhept-2-enedioate. 2-Oxohept-3-enedioate + H2O <=> 2,4-Dihydroxyhept-2-enedioate (R04132, EC 4.2.1.-). Catalysed by 2-oxo-hept-3-ene-1,7-dioate hydratase: SEEB0189_014045.
* 3-Hydroxypimeloyl-CoA <=> 3-Oxopimeloyl-CoA. 3-Hydroxypimeloyl-CoA + NAD+ <=> 3-Oxopimeloyl-CoA + NADH + H+ (R05305, EC 1.1.1.35). Catalysed by 3-hydroxyacyl-CoA dehydrogenase / enoyl-CoA hydratase / 3-hydroxybutyryl-CoA epimerase: fadJ; 3-hydroxyacyl-CoA dehydrogenase / enoyl-CoA hydratase / 3-hydroxybutyryl-CoA epimerase / enoyl-CoA isomerase: fadB.
* 3-Oxopimeloyl-CoA <=> Glutaryl-CoA. 3-Oxopimeloyl-CoA + CoA <=> Glutaryl-CoA + Acetyl-CoA (R05586, EC 2.3.1.16). Catalysed by acetyl-CoA acyltransferase: fadA.
* 5-Hydroxyisourate <=> 5-Hydroxy-2-oxo-4-ureido-2,5-dihydro-1H-imidazole-5-carboxylate. 5-Hydroxyisourate + H2O <=> 5-Hydroxy-2-oxo-4-ureido-2,5-dihydro-1H-imidazole-5-carboxylate (R06601, EC 3.5.2.17). Catalysed by 5-hydroxyisourate hydrolase: SEEB0189_014085.
* (S)-Allantoin <=> Allantoate. (S)-Allantoin + H2O <=> Allantoate (R02425, EC 3.5.2.5). Catalysed by allantoinase: SEEB0189_016685.
* Ammonia <=> L-Glutamine. ATP + L-Glutamate + Ammonia <=> ADP + Orthophosphate + L-Glutamine (R00253, EC 6.3.1.2). Catalysed by glutamine synthetase: glnA (SEEB0189_022315).
* (S)-Ureidoglycolate <=> Oxalureate. (S)-Ureidoglycolate + NAD+ <=> Oxalureate + NADH + H+ (R02935, EC 1.1.1.350). Catalysed by ureidoglycolate dehydrogenase (NAD+): SEEB0189_016660.
* (S)-Ureidoglycolate <=> Oxalureate. (S)-Ureidoglycolate + NADP+ <=> Oxalureate + NADPH + H+ (R02936, EC 1.1.1.154). Catalysed by ureidoglycolate dehydrogenase (NAD+): SEEB0189_016660.
* Allantoate <=> (S)-Ureidoglycine. Allantoate + H2O <=> (S)-Ureidoglycine + Ammonia + CO2 (R02423, EC 3.5.3.9). Catalysed by allantoate deiminase: SEEB0189_016665.
* (S)-Ureidoglycine <=> (S)-Ureidoglycolate. (S)-Ureidoglycine + H2O <=> (S)-Ureidoglycolate + Ammonia (R05554, EC 3.5.3.26). Catalysed by (S)-ureidoglycine aminohydrolase: SEEB0189_016670.
* Dimethyl sulfide <=> Dimethyl sulfoxide. Dimethyl sulfide + Menaquinone + H2O <=> Dimethyl sulfoxide + Menaquinol (R09501, EC 1.8.5.3). Catalysed by anaerobic dimethyl sulfoxide reductase subunit A: SEEB0189_014745, SEEB0189_020910; anaerobic dimethyl sulfoxide reductase subunit B: SEEB0189_012040, SEEB0189_014740, SEEB0189_020905; anaerobic dimethyl sulfoxide reductase subunit C: SEEB0189_014735, SEEB0189_020900.
* 3'-Phosphoadenylyl sulfate <=> Adenylyl sulfate. 3'-Phosphoadenylyl sulfate + H2O <=> Adenylyl sulfate + Orthophosphate (R00508, EC 3.1.3.7). Catalysed by 3'(2'), 5'-bisphosphate nucleotidase: SEEB0189_020355.
* O-Succinyl-L-homoserine + Hydrogen sulfide <=> L-Homocysteine + Succinate (R01288, EC 2.5.1.48). Catalysed by cystathionine gamma-synthase: SEEB0189_021840.
* Hydrogen sulfide <=> Sulfite. Sulfite + 3 NADH + 3 H+ <=> Hydrogen sulfide + 3 NAD+ + 3 H2O (R10146). Catalysed by anaerobic sulfite reductase subunit C: SEEB0189_006800; anaerobic sulfite reductase subunit A: SEEB0189_006810; anaerobic sulfite reductase subunit B: SEEB0189_006805.
* Thiosulfate <=> Sulfite. Thiosulfate + Cyanide ion <=> Sulfite + Thiocyanate (R01931, EC 2.8.1.1). Catalysed by thiosulfate/3-mercaptopyruvate sulfurtransferase: SEEB0189_006885; thiosulfate sulfurtransferase: SEEB0189_002250; thiosulfate sulfurtransferase: SEEB0189_011075.
* Thiosulfate <=> Hydrogen sulfide. Thiosulfate + Menaquinol <=> Sulfite + Hydrogen sulfide + Menaquinone (R10149, EC 1.8.5.5). Catalysed by thiosulfate reductase / polysulfide reductase chain A: SEEB0189_009140; thiosulfate reductase electron transport protein: SEEB0189_009145; thiosulfate reductase cytochrome b subunit: SEEB0189_009150.
* Thiosulfate <=> Tetrathionate. Tetrathionate + 2 e- <=> 2 Thiosulfate (R10150). Catalysed by tetrathionate reductase subunit A: SEEB0189_012620; tetrathionate reductase subunit B: SEEB0189_012610; tetrathionate reductase subunit C: SEEB0189_012615.
* Carbamoyl phosphate <=> Ammonia + CO2. ATP + Ammonia + HCO3- <=> ADP + Carbamoyl phosphate + H2O (R00150, EC 2.7.2.2). Catalysed by carbamate kinase: SEEB0189_016640, SEEB0189_020055.
* D-Glucose 1-phosphate <=> UDP-glucose. UTP + D-Glucose 1-phosphate <=> Diphosphate + UDP-glucose (R00289, EC 2.7.7.9). Catalysed by UTP--glucose-1-phosphate uridylyltransferase: SEEB0189_009015, SEEB0189_010740.
* UDP-glucose <=> UDP-glucuronate. UDP-glucose + H2O + 2 NAD+ <=> UDP-glucuronate + 2 NADH + 2 H+ (R00286, EC 1.1.1.22). Catalysed by UDPglucose 6-dehydrogenase: SEEB0189_009065.
* O-Phospho-L-serine <=> L-Serine. O-Phospho-L-serine + H2O <=> L-Serine + Orthophosphate (R00582, EC 3.1.3.3). Catalysed by phosphoserine phosphatase: SEEB0189_019490.
* (R)-Lactate <=> Pyruvate. (R)-Lactate + NAD+ <=> Pyruvate + NADH + H+ (R00704, EC 1.1.1.28). Catalysed by D-lactate dehydrogenase (quinone): SEEB0189_008675; D-lactate dehydrogenase: SEEB0189_011270.
* Ethanol <=> Acetaldehyde. Ethanol + NADP+ <=> Acetaldehyde + NADPH + H+ (R00746, EC 1.1.1.2). Catalysed by alcohol/geraniol dehydrogenase (NADP+): SEEB0189_019960.
* Ethanol <=> Acetaldehyde. Ethanol + NAD+ <=> Acetaldehyde + NADH + H+ (R00754, EC 1.1.1.1). Catalysed by S-(hydroxymethyl)glutathione dehydrogenase / alcohol dehydrogenase: SEEB0189_011375; alcohol dehydrogenase: SEEB0189_007255; acetaldehyde dehydrogenase / alcohol dehydrogenase: SEEB0189_010755; alcohol dehydrogenase, propanol-preferring: adhP (SEEB0189_011680); alcohol dehydrogenase: SEEB0189_022130.
* D-Fructose 1-phosphate <=> Glycerone phosphate. D-Fructose 1-phosphate <=> Glycerone phosphate + D-Glyceraldehyde (R02568, EC 4.1.2.13). Catalysed by fructose-bisphosphate aldolase, class II: SEEB0189_004545; fructose-bisphosphate aldolase, class I: SEEB0189_008810.
* D-Glucose 1-phosphate <=> alpha-D-Glucose. D-Glucose 1-phosphate + H2O <=> alpha-D-Glucose + Orthophosphate (R00947, EC 3.1.3.10). Catalysed by glucose-1-phosphatase: SEEB0189_013990; glucose-1-phosphatase: SEEB0189_022225.
* alpha-D-Glucose <=> beta-D-Glucose (R01602, EC 5.1.3.3). Catalysed by aldose 1-epimerase: galM (SEEB0189_015485).
* beta-D-Glucose <=> beta-D-Glucose 6-phosphate. ATP + beta-D-Glucose <=> ADP + beta-D-Glucose 6-phosphate (R01600, EC 2.7.1.2). Catalysed by glucokinase: glk (SEEB0189_007550).
* alpha-D-Glucose <=> alpha-D-Glucose 6-phosphate. ATP + alpha-D-Glucose <=> ADP + alpha-D-Glucose 6-phosphate (R01786, EC 2.7.1.2). Catalysed by glucokinase: glk.
* D-Glucose 1-phosphate <=> alpha-D-Glucose 6-phosphate (R00959, EC 5.4.2.2). Catalysed by phosphoglucomutase: SEEB0189_015795.
* Butanal <=> Butanoyl-CoA. Butanal + CoA + NAD+ <=> Butanoyl-CoA + NADH + H+ (R01172, EC 1.2.1.10). Catalysed by acetaldehyde dehydrogenase / alcohol dehydrogenase: SEEB0189_010755.
* myo-Inositol <=> 2,4,6/3,5-Pentahydroxycyclohexanone. myo-Inositol + NAD+ <=> 2,4,6/3,5-Pentahydroxycyclohexanone + NADH + H+ (R01183, EC 1.1.1.18). Catalysed by myo-inositol 2-dehydrogenase / D-chiro-inositol 1-dehydrogenase: SEEB0189_020210, SEEB0189_020245.
* 2,4,6/3,5-Pentahydroxycyclohexanone <=> 3D-3,5/4-Trihydroxycyclohexane-1,2-dione. 2,4,6/3,5-Pentahydroxycyclohexanone <=> 3D-3,5/4-Trihydroxycyclohexane-1,2-dione + H2O (R02782, EC 4.2.1.44). Catalysed by inosose dehydratase: SEEB0189_020250.
* 3D-3,5/4-Trihydroxycyclohexane-1,2-dione <=> 5-Deoxy-D-glucuronate. 3D-3,5/4-Trihydroxycyclohexane-1,2-dione + H2O <=> 5-Deoxy-D-glucuronate (R08603, EC 3.7.1.22). Catalysed by 3D-(3,5/4)-trihydroxycyclohexane-1,2-dione acylhydrolase (decyclizing): SEEB0189_020215.
* 5-Deoxy-D-glucuronate <=> 2-Deoxy-5-keto-D-gluconic acid (R08503, EC 5.3.1.30). Catalysed by 5-deoxy-glucuronate isomerase: SEEB0189_020265.
* 2-Deoxy-5-keto-D-gluconic acid <=> 2-Deoxy-5-keto-D-gluconic acid 6-phosphate. 2-Deoxy-5-keto-D-gluconic acid + ATP <=> 2-Deoxy-5-keto-D-gluconic acid 6-phosphate + ADP (R05661, EC 2.7.1.92). Catalysed by 5-dehydro-2-deoxygluconokinase: SEEB0189_020225.
* Benzoyl phosphate <=> Benzoate. Benzoyl phosphate + H2O <=> Benzoate + Orthophosphate (R01421, EC 3.6.1.7). Catalysed by acylphosphatase: SEEB0189_014155.
* D-Glucuronate <=> D-Fructuronate (R01482, EC 5.3.1.12). Catalysed by glucuronate isomerase: SEEB0189_004190.
* Pyridoxamine <=> Pyridoxal. Pyridoxamine + H2O + Oxygen <=> Pyridoxal + Ammonia + Hydrogen peroxide (R01710, EC 1.4.3.5). Catalysed by pyridoxamine 5'-phosphate oxidase: SEEB0189_012295.
* Pyridoxine <=> Pyridoxal. Pyridoxine + Oxygen <=> Pyridoxal + Hydrogen peroxide (R01711, EC 1.4.3.5). Catalysed by pyridoxamine 5'-phosphate oxidase: SEEB0189_012295.
* L-Homoserine <=> O-Phospho-L-homoserine. ATP + L-Homoserine <=> ADP + O-Phospho-L-homoserine (R01771, EC 2.7.1.39). Catalysed by homoserine kinase: SEEB0189_019375.
* O-Phospho-L-homoserine <=> L-Threonine. O-Phospho-L-homoserine + H2O <=> L-Threonine + Orthophosphate (R01466, EC 4.2.3.1). Catalysed by threonine synthase: SEEB0189_019370.
* L-Threonine <=> Glycine. L-Threonine <=> Glycine + Acetaldehyde (R00751, EC 4.1.2.48). Catalysed by threonine aldolase: SEEB0189_014875.
* L-Homoserine <=> L-Aspartate 4-semialdehyde. L-Homoserine + NAD+ <=> L-Aspartate 4-semialdehyde + NADH + H+ (R01773, EC 1.1.1.3). Catalysed by bifunctional aspartokinase / homoserine dehydrogenase 1: thrA; bifunctional aspartokinase / homoserine dehydrogenase 2: metL.
* L-Homoserine <=> L-Aspartate 4-semialdehyde. L-Homoserine + NADP+ <=> L-Aspartate 4-semialdehyde + NADPH + H+ (R01775, EC 1.1.1.3). Catalysed by bifunctional aspartokinase / homoserine dehydrogenase 1: thrA; bifunctional aspartokinase / homoserine dehydrogenase 2: metL.
* L-Homoserine <=> O-Succinyl-L-homoserine. Succinyl-CoA + L-Homoserine <=> CoA + O-Succinyl-L-homoserine (R01777, EC 2.3.1.46). Catalysed by homoserine O-succinyltransferase/O-acetyltransferase: SEEB0189_021450.
* Pectin <=> Pectate. Pectin + n H2O <=> n Methanol + Pectate (R02362, EC 3.1.1.11). Catalysed by pectinesterase: SEEB0189_015420.
* L-Rhamnose <=> L-Rhamnulose (R02437, EC 5.3.1.14). Catalysed by L-rhamnose isomerase: SEEB0189_022120.
* L-Rhamnulose <=> L-Rhamnulose 1-phosphate. ATP + L-Rhamnulose <=> ADP + L-Rhamnulose 1-phosphate (R03014, EC 2.7.1.5). Catalysed by rhamnulokinase: rhaB (SEEB0189_022115).
* L-Rhamnulose 1-phosphate <=> (S)-Lactaldehyde + Glycerone phosphate. L-Rhamnulose 1-phosphate <=> Glycerone phosphate + (S)-Lactaldehyde (R02263, EC 4.1.2.19). Catalysed by rhamnulose-1-phosphate aldolase: SEEB0189_022125.
* L-Rhamnonate <=> 2-Dehydro-3-deoxy-L-rhamnonate. L-Rhamnonate <=> 2-Dehydro-3-deoxy-L-rhamnonate + H2O (R03774, EC 4.2.1.90). Catalysed by L-rhamnonate dehydratase: SEEB0189_008115.
* 2-Dehydro-3-deoxy-L-rhamnonate <=> (S)-Lactaldehyde. 2-Dehydro-3-deoxy-L-rhamnonate <=> (S)-Lactaldehyde + Pyruvate (R02261, EC 4.1.2.53). Catalysed by 2-dehydro-3-deoxy-L-rhamnonate aldolase: SEEB0189_008125.
* D-Mannonate <=> D-Fructuronate. D-Mannonate + NAD+ <=> D-Fructuronate + NADH + H+ (R02454, EC 1.1.1.57). Catalysed by fructuronate reductase: SEEB0189_004195, SEEB0189_011985.
* Trimethylamine N-oxide <=> Trimethylamine. Trimethylamine + 2 Ferricytochrome c + H2O <=> Trimethylamine N-oxide + 2 Ferrocytochrome c + 2 H+ (R02560, EC 1.7.2.3). Catalysed by trimethylamine-N-oxide reductase (cytochrome c): SEEB0189_000750.
* 4-Hydroxyphenylacetate <=> 3,4-Dihydroxyphenylacetate. 4-Hydroxyphenylacetate + Oxygen + NADH + H+ <=> 3,4-Dihydroxyphenylacetate + NAD+ + H2O (R02698, EC 1.14.14.9). Catalysed by 4-hydroxyphenylacetate 3-monooxygenase: SEEB0189_014075; flavin reductase (NADH): hpaC (SEEB0189_014080).
* N-Succinyl-LL-2,6-diaminoheptanedioate <=> LL-2,6-Diaminoheptanedioate. N-Succinyl-LL-2,6-diaminoheptanedioate + H2O <=> Succinate + LL-2,6-Diaminoheptanedioate (R02734, EC 3.5.1.18). Catalysed by succinyl-diaminopimelate desuccinylase: SEEB0189_007145.
* LL-2,6-Diaminoheptanedioate <=> meso-2,6-Diaminoheptanedioate (R02735, EC 5.1.1.7). Catalysed by diaminopimelate epimerase: dapF (SEEB0189_022605).
* meso-2,6-Diaminoheptanedioate <=> L-Lysine. meso-2,6-Diaminoheptanedioate <=> L-Lysine + CO2 (R00451, EC 4.1.1.20). Catalysed by diaminopimelate decarboxylase: SEEB0189_005055.
* Oxamate + Carbamoyl phosphate <=> Oxalureate. Carbamoyl phosphate + Oxamate <=> Orthophosphate + Oxalureate (R02937, EC 2.1.3.5). Catalysed by oxamate carbamoyltransferase subunit AllF: SEEB0189_016655; oxamate carbamoyltransferase subunit AllG: SEEB0189_016650; oxamate carbamoyltransferase subunit AllH: SEEB0189_016645.
* L-Fucose <=> L-Fuculose (R03163, EC 5.3.1.25, 5.3.1.3). Catalysed by L-fucose/D-arabinose isomerase: fucI (SEEB0189_005245).
* L-Fuculose <=> L-Fuculose 1-phosphate. ATP + L-Fuculose <=> ADP + L-Fuculose 1-phosphate (R03241, EC 2.7.1.51). Catalysed by L-fuculokinase: SEEB0189_005240.
* L-Fuculose 1-phosphate <=> (S)-Lactaldehyde + Glycerone phosphate. L-Fuculose 1-phosphate <=> Glycerone phosphate + (S)-Lactaldehyde (R02262, EC 4.1.2.17). Catalysed by L-fuculose-phosphate aldolase: SEEB0189_005255.
* D-Fructose <=> D-Fructose 1-phosphate. Protein N(pi)-phospho-L-histidine + D-Fructose <=> Protein histidine + D-Fructose 1-phosphate (R03232, EC 2.7.1.202). Catalysed by fructose PTS system EIIBC or EIIC component: SEEB0189_000590, SEEB0189_003595, SEEB0189_008490.
* Geraniol <=> Geranial. Geraniol + NADP+ <=> Geranial + NADPH + H+ (R03581, EC 1.1.1.183). Catalysed by alcohol/geraniol dehydrogenase (NADP+): SEEB0189_019960.
* 7-Methyl-3-oxo-6-octenoyl-CoA <=> 5-Methylhex-4-enoyl-CoA + Acetyl-CoA. 7-Methyl-3-oxo-6-octenoyl-CoA + CoA <=> 5-Methylhex-4-enoyl-CoA + Acetyl-CoA (R08091, EC 2.3.1.16). Catalysed by acetyl-CoA acyltransferase: fadA.
* (2E)-5-Methylhexa-2,4-dienoyl-CoA <=> 3-Hydroxy-5-methylhex-4-enoyl-CoA. (2E)-5-Methylhexa-2,4-dienoyl-CoA + H2O <=> 3-Hydroxy-5-methylhex-4-enoyl-CoA (R08093, EC 4.2.1.17). Catalysed by 3-hydroxyacyl-CoA dehydrogenase / enoyl-CoA hydratase / 3-hydroxybutyryl-CoA epimerase: fadJ; 3-hydroxyacyl-CoA dehydrogenase / enoyl-CoA hydratase / 3-hydroxybutyryl-CoA epimerase / enoyl-CoA isomerase: fadB.
* 3-Hydroxy-5-methylhex-4-enoyl-CoA <=> 5-Methyl-3-oxo-4-hexenoyl-CoA. 3-Hydroxy-5-methylhex-4-enoyl-CoA + NAD+ <=> 5-Methyl-3-oxo-4-hexenoyl-CoA + NADH + H+ (R08094, EC 1.1.1.35). Catalysed by 3-hydroxyacyl-CoA dehydrogenase / enoyl-CoA hydratase / 3-hydroxybutyryl-CoA epimerase: fadJ; 3-hydroxyacyl-CoA dehydrogenase / enoyl-CoA hydratase / 3-hydroxybutyryl-CoA epimerase / enoyl-CoA isomerase: fadB.
* 5-Methyl-3-oxo-4-hexenoyl-CoA <=> 3-Methylcrotonyl-CoA. 5-Methyl-3-oxo-4-hexenoyl-CoA + CoA <=> 3-Methylcrotonyl-CoA + Acetyl-CoA (R08095, EC 2.3.1.16). Catalysed by acetyl-CoA acyltransferase: fadA.
* 2-Aminoethylphosphonate <=> Phosphonoacetaldehyde. 2-Aminoethylphosphonate + Pyruvate <=> Phosphonoacetaldehyde + L-Alanine (R04152, EC 2.6.1.37). Catalysed by 2-aminoethylphosphonate-pyruvate transaminase: SEEB0189_017135.
* O-Phospho-L-serine <=> 3-Phosphonooxypyruvate. O-Phospho-L-serine + 2-Oxoglutarate <=> 3-Phosphonooxypyruvate + L-Glutamate (R04173, EC 2.6.1.52). Catalysed by phosphoserine aminotransferase: SEEB0189_014685.
* 2,3,4,5-Tetrahydrodipicolinate <=> (2S,4S)-4-Hydroxy-2,3,4,5-tetrahydrodipicolinate. 2,3,4,5-Tetrahydrodipicolinate + NAD+ + H2O <=> (2S,4S)-4-Hydroxy-2,3,4,5-tetrahydrodipicolinate + NADH + H+ (R04198, EC 1.17.1.8). Catalysed by 4-hydroxy-tetrahydrodipicolinate reductase: SEEB0189_019065.
* 2,3,4,5-Tetrahydrodipicolinate <=> (2S,4S)-4-Hydroxy-2,3,4,5-tetrahydrodipicolinate. 2,3,4,5-Tetrahydrodipicolinate + NADP+ + H2O <=> (2S,4S)-4-Hydroxy-2,3,4,5-tetrahydrodipicolinate + NADPH + H+ (R04199, EC 1.17.1.8). Catalysed by 4-hydroxy-tetrahydrodipicolinate reductase: SEEB0189_019065.
* Protoanemonin <=> cis-Acetylacrylate. Protoanemonin + H2O <=> cis-Acetylacrylate (R05510, EC 3.1.1.45). Catalysed by carboxymethylenebutenolidase: SEEB0189_022505.
* 2,3,4,5-Tetrahydrodipicolinate <=> N-Succinyl-2-L-amino-6-oxoheptanedioate. Succinyl-CoA + 2,3,4,5-Tetrahydrodipicolinate + H2O <=> CoA + N-Succinyl-2-L-amino-6-oxoheptanedioate (R04365, EC 2.3.1.117). Catalysed by 2,3,4,5-tetrahydropyridine-2,6-dicarboxylate N-succinyltransferase: dapD (SEEB0189_018240).
* N-Succinyl-LL-2,6-diaminoheptanedioate <=> N-Succinyl-2-L-amino-6-oxoheptanedioate. N-Succinyl-LL-2,6-diaminoheptanedioate + 2-Oxoglutarate <=> N-Succinyl-2-L-amino-6-oxoheptanedioate + L-Glutamate (R04475, EC 2.6.1.17). Catalysed by acetylornithine/N-succinyldiaminopimelate aminotransferase: argD (SEEB0189_002520).
* cis-4-Carboxymethylenebut-2-en-4-olide <=> 2-Maleylacetate. cis-4-Carboxymethylenebut-2-en-4-olide + H2O <=> 2-Maleylacetate (R03893, EC 3.1.1.45). Catalysed by carboxymethylenebutenolidase: SEEB0189_022505.
* Chloroacetic acid <=> Glycolate. Chloroacetic acid + H2O <=> Glycolate + Hydrochloric acid (R05287, EC 3.8.1.3). Catalysed by haloacetate dehalogenase: SEEB0189_017640.
* trans-3-Chloro-2-propene-1-ol <=> trans-3-Chloroallyl aldehyde. trans-3-Chloro-2-propene-1-ol + NAD+ <=> trans-3-Chloroallyl aldehyde + NADH + H+ (R05233, EC 1.1.1.1). Catalysed by S-(hydroxymethyl)glutathione dehydrogenase / alcohol dehydrogenase: SEEB0189_011375; acetaldehyde dehydrogenase / alcohol dehydrogenase: SEEB0189_010755; alcohol dehydrogenase, propanol-preferring: adhP; alcohol dehydrogenase: SEEB0189_022130.
* cis-3-Chloro-2-propene-1-ol <=> cis-3-Chloroallyl aldehyde. cis-3-Chloro-2-propene-1-ol + NAD+ <=> cis-3-Chloroallyl aldehyde + NADH + H+ (R05234, EC 1.1.1.1). Catalysed by S-(hydroxymethyl)glutathione dehydrogenase / alcohol dehydrogenase: SEEB0189_011375; acetaldehyde dehydrogenase / alcohol dehydrogenase: SEEB0189_010755; alcohol dehydrogenase, propanol-preferring: adhP; alcohol dehydrogenase: SEEB0189_022130.
* Phenylacetaldehyde <=> Phenylacetic acid. Phenylacetaldehyde + NAD+ + H2O <=> Phenylacetic acid + NADH + H+ (R02536, EC 1.2.1.39). Catalysed by phenylacetaldehyde dehydrogenase: SEEB0189_004235.
* Benzoylacetyl-CoA <=> Benzoyl-CoA. Benzoylacetyl-CoA + CoA <=> Benzoyl-CoA + Acetyl-CoA (R05506, EC 2.3.1.16). Catalysed by acetyl-CoA acyltransferase: fadA.
* cis-2-Chloro-4-carboxymethylenebut-2-en-1,4-olide <=> 2-Chloromaleylacetate. cis-2-Chloro-4-carboxymethylenebut-2-en-1,4-olide + H2O <=> 2-Chloromaleylacetate (R05511, EC 3.1.1.45). Catalysed by carboxymethylenebutenolidase: SEEB0189_022505.
* trans-4-Carboxymethylenebut-2-en-4-olide <=> 2-Maleylacetate. trans-4-Carboxymethylenebut-2-en-4-olide + H2O <=> 2-Maleylacetate (R06838, EC 3.1.1.45). Catalysed by carboxymethylenebutenolidase: SEEB0189_022505.
* D-Mannonate <=> 2-Dehydro-3-deoxy-D-gluconate. D-Mannonate <=> 2-Dehydro-3-deoxy-D-gluconate + H2O (R05606, EC 4.2.1.8). Catalysed by mannonate dehydratase: SEEB0189_004200; mannonate dehydratase: SEEB0189_012000.
* 2,5-Dichloro-carboxymethylenebut-2-en-4-olide <=> 2,5-Dichloro-4-oxohex-2-enedioate. 2,5-Dichloro-carboxymethylenebut-2-en-4-olide + H2O <=> 2,5-Dichloro-4-oxohex-2-enedioate (R06835, EC 3.1.1.45). Catalysed by carboxymethylenebutenolidase: SEEB0189_022505.
* 1-Hydroxymethylnaphthalene <=> 1-Naphthaldehyde. 1-Hydroxymethylnaphthalene + NAD+ <=> 1-Naphthaldehyde + NADH + H+ (R06917, EC 1.1.1.1). Catalysed by S-(hydroxymethyl)glutathione dehydrogenase / alcohol dehydrogenase: SEEB0189_011375; acetaldehyde dehydrogenase / alcohol dehydrogenase: SEEB0189_010755; alcohol dehydrogenase, propanol-preferring: adhP; alcohol dehydrogenase: SEEB0189_022130.
* (2-Naphthyl)methanol <=> 2-Naphthaldehyde. (2-Naphthyl)methanol + NAD+ <=> 2-Naphthaldehyde + NADH + H+ (R06927, EC 1.1.1.1). Catalysed by S-(hydroxymethyl)glutathione dehydrogenase / alcohol dehydrogenase: SEEB0189_011375; acetaldehyde dehydrogenase / alcohol dehydrogenase: SEEB0189_010755; alcohol dehydrogenase, propanol-preferring: adhP; alcohol dehydrogenase: SEEB0189_022130.
* 3-Hydroxy-5-oxohexanoate <=> 3-Hydroxy-5-oxohexanoyl-CoA. 3-Hydroxy-5-oxohexanoate + Acetyl-CoA <=> 3-Hydroxy-5-oxohexanoyl-CoA + Acetate (R07832, EC 2.8.3.8). Catalysed by acetate CoA-transferase: SEEB0189_012750.
* Trinitrotoluene <=> 4-Hydroxylamino-2,6-dinitrotoluene. Trinitrotoluene + 2 NADPH + 2 H+ <=> 4-Hydroxylamino-2,6-dinitrotoluene + 2 NADP+ + H2O (R08014, EC 1.-.-.-). Catalysed by nitroreductase: SEEB0189_014985; nitroreductase / dihydropteridine reductase: SEEB0189_016390; N-ethylmaleimide reductase: SEEB0189_012350.
* 2,4-Diamino-6-nitrotoluene <=> 2,4-Diamino-6-hydroxylaminotoluene (R08034, EC 1.12.99.6). Catalysed by hydrogenase large subunit: SEEB0189_004140, SEEB0189_010555, SEEB0189_011835; hydrogenase small subunit: SEEB0189_004125, SEEB0189_010560, SEEB0189_011830.
* Trinitrotoluene <=> 4-Hydroxylamino-2,6-dinitrotoluene. Trinitrotoluene + 2 NADH + 2 H+ <=> 4-Hydroxylamino-2,6-dinitrotoluene + 2 NAD+ + H2O (R08017, EC 1.-.-.-). Catalysed by nitroreductase: SEEB0189_014985; nitroreductase / dihydropteridine reductase: SEEB0189_016390; N-ethylmaleimide reductase: SEEB0189_012350.
* Trinitrotoluene <=> 2-Hydroxylamino-4,6-dinitrotoluene. Trinitrotoluene + 2 NADH + 2 H+ <=> 2-Hydroxylamino-4,6-dinitrotoluene + 2 NAD+ + H2O (R08042, EC 1.-.-.-). Catalysed by nitroreductase: SEEB0189_014985; nitroreductase / dihydropteridine reductase: SEEB0189_016390; N-ethylmaleimide reductase: SEEB0189_012350.
* Nerol <=> cis-Citral. Nerol + NADP+ <=> cis-Citral + NADPH + H+ (R08083, EC 1.1.1.183). Catalysed by alcohol/geraniol dehydrogenase (NADP+): SEEB0189_019960.
* 5-Fluoromuconolactone <=> 2-Maleylacetate. 5-Fluoromuconolactone + H2O <=> 2-Maleylacetate + Hydrofluoric acid (R08120, EC 3.1.1.45). Catalysed by carboxymethylenebutenolidase: SEEB0189_022505.
* 4-Fluoromuconolactone <=> 2-Maleylacetate. 4-Fluoromuconolactone + H2O <=> 2-Maleylacetate + Hydrofluoric acid (R08121, EC 3.1.1.45). Catalysed by carboxymethylenebutenolidase: SEEB0189_022505.
* 2,3,5-Trichlorodienelactone <=> 2,3,5-Trichloromaleylacetate. 2,3,5-Trichlorodienelactone + H2O <=> 2,3,5-Trichloromaleylacetate (R09136, EC 3.1.1.45). Catalysed by carboxymethylenebutenolidase: SEEB0189_022505.
* 3-Chloro-2-methyldienelactone <=> 3-Chloro-2-methylmaleylacetate. 3-Chloro-2-methyldienelactone + H2O <=> 3-Chloro-2-methylmaleylacetate (R09220, EC 3.1.1.45). Catalysed by carboxymethylenebutenolidase: SEEB0189_022505.
* 2-Chloro-5-methyl-cis-dienelactone <=> 2-Chloro-5-methylmaleylacetate. 2-Chloro-5-methyl-cis-dienelactone + H2O <=> 2-Chloro-5-methylmaleylacetate (R09222, EC 3.1.1.45). Catalysed by carboxymethylenebutenolidase: SEEB0189_022505.
* 1D-chiro-Inositol <=> 1-Keto-D-chiro-inositol. 1D-chiro-Inositol + NAD+ <=> 1-Keto-D-chiro-inositol + NADH + H+ (R09951, EC 1.1.1.369). Catalysed by myo-inositol 2-dehydrogenase / D-chiro-inositol 1-dehydrogenase: SEEB0189_020210, SEEB0189_020245.
* 1-Keto-D-chiro-inositol <=> 2,4,6/3,5-Pentahydroxycyclohexanone (R09952, EC 5.3.99.11). Catalysed by 2-keto-myo-inositol isomerase: SEEB0189_020200, SEEB0189_020235.
* 2-Amino-2-deoxy-D-gluconate <=> D-Glucosaminate-6-phosphate. 2-Amino-2-deoxy-D-gluconate + Protein N(pi)-phospho-L-histidine <=> D-Glucosaminate-6-phosphate + Protein histidine (R10407, EC 2.7.1.203). Catalysed by D-glucosaminate PTS system EIIA component: SEEB0189_001020; D-glucosaminate PTS system EIIB component: SEEB0189_001025; D-glucosaminate PTS system EIIC component: SEEB0189_001030; D-glucosaminate PTS system EIID component: SEEB0189_001035.
* D-Glucosaminate-6-phosphate <=> 2-Dehydro-3-deoxy-6-phospho-D-gluconate. D-Glucosaminate-6-phosphate <=> 2-Dehydro-3-deoxy-6-phospho-D-gluconate + Ammonia (R10408, EC 4.3.1.29). Catalysed by D-glucosaminate-6-phosphate ammonia-lyase: SEEB0189_001040.
* 3,24-Dioxocholest-4-en-26-oyl-CoA <=> 3-Oxochol-4-en-24-oyl-CoA. 3,24-Dioxocholest-4-en-26-oyl-CoA + CoA <=> 3-Oxochol-4-en-24-oyl-CoA + Propanoyl-CoA (R13467, EC 2.3.1.16). Catalysed by acetyl-CoA acyltransferase: fadA.
* 3,22-Dioxochol-4-en-24-oyl-CoA <=> 3-Oxopregnene-20-carboxyl-CoA. 3,22-Dioxochol-4-en-24-oyl-CoA + CoA <=> 3-Oxopregnene-20-carboxyl-CoA + Acetyl-CoA (R13471, EC 2.3.1.16). Catalysed by acetyl-CoA acyltransferase: fadA.
* 3-[(3aS,4S,5R,7aS)-5-Hydroxy-7a-methyl-1-oxooctahydro-1H-inden-4-yl]-3-oxopropanoyl-CoA <=> (3aS,4S,5R,7aS)-5-Hydroxy-7a-methyl-1-oxooctahydro-1H-indene-4-carboxyl-CoA + Acetyl-CoA. 3-[(3aS,4S,5R,7aS)-5-Hydroxy-7a-methyl-1-oxooctahydro-1H-inden-4-yl]-3-oxopropanoyl-CoA + CoA <=> (3aS,4S,5R,7aS)-5-Hydroxy-7a-methyl-1-oxooctahydro-1H-indene-4-carboxyl-CoA + Acetyl-CoA (R13479, EC 2.3.1.16). Catalysed by acetyl-CoA acyltransferase: fadA.
* 9-Carboxy-6-methyl-3,7-dioxononanoyl-CoA <=> 7-Carboxy-4-methyl-5-oxoheptanoyl-CoA. 9-Carboxy-6-methyl-3,7-dioxononanoyl-CoA + CoA <=> 7-Carboxy-4-methyl-5-oxoheptanoyl-CoA + Acetyl-CoA (R13483, EC 2.3.1.16). Catalysed by acetyl-CoA acyltransferase: fadA.

[Other genes on the map]
* SEEB0189_005030: 5-keto-4-deoxyuronate isomerase [K01815; EC 5.3.1.17]
* fucU (SEEB0189_005235): L-fucose mutarotase [K02431; EC 5.1.3.29]
* SEEB0189_000745: trimethylamine N-oxide reductase cytochrome C subunit [K03532]
* torD (SEEB0189_000755): chaperone protein TorD [K03533]
* SEEB0189_006860: 2Fe-2S ferredoxin [K04755]

[Modules complete in this genome]
* Pentose phosphate pathway (Pentose phosphate cycle) (M00004)
* Pentose phosphate pathway, oxidative phase, glucose-6P => ribulose-5P (M00006)
* Pentose phosphate pathway, non-oxidative phase, fructose-6P => ribose-5P (M00007)
* Entner-Doudoroff pathway, glucose-6P => glyceraldehyde-3P + pyruvate (M00008)
* Assimilatory sulfate reduction, sulfate => H2S (M00176)
* Homoprotocatechuate degradation, homoprotocatechuate => 2-oxohept-3-enedioate (M00533)
* Ascorbate degradation, ascorbate => D-xylulose-5P (M00550)
* Dissimilatory nitrate reduction, nitrate => ammonia (M00530)
* Phosphate acetyltransferase-acetate kinase pathway, acetyl-CoA => acetate (M00579)
* CAM (Crassulacean acid metabolism), dark (M00168)
* Lysine degradation, bacteria, L-lysine => succinate (M00956)
* Methylcitrate cycle (M00982)
